230658.4 (emmamglass/ProbioticsAndWomensHealth), a genome-scale metabolic model of Paraeggerthella hongkongensis: subsystems with one or two reactions
The model file names no subsystems; reactions are grouped by the subsystem or pathway that their identifiers have in BiGG, VMH, KEGG or MetaCyc, so a group may be only a fragment of its pathway.
Gene identifiers with a prefix, such as gpa:GPA_08070, appear to be sequence matches in KEGG and can belong to other species.

Ascorbate and aldarate metabolism
1. D-Glucuronolactone:NAD+ oxidoreductase (rxn02122_c), EC 1.2.1.3
   Glucurone + 2 H2O + NAD <=> D-Glucarate + NADH + 3 H+  (cytosol)
   Genes: gpa:GPA_08070 or gpa:GPA_02080
2. L-Galactose:Nad+ 1-Oxidoreductase (rxn07490_c), EC 1.1.1.122, 1.1.1.316
   L-Galactose + NAD <=> L-Galactono-1,4-lactone + NADH + H+  (cytosol)
   Genes: bpse:BDL_4018 or pri:PRIO_5047 or amd:AMED_3092

Caprolactam degradation
1. epsilon-Caprolactone lactonohydrolase (rxn02663_c), EC 3.1.1.-, 3.1.1.17
   2-Oxepanone + H2O => 6-Hydroxyhexanoate + H+  (cytosol)
   Genes: kphy:AOZ06_24390 or lmoi:VV02_16325 or bdl:AK34_343 or lmoi:VV02_08280
2. dicarboxylate acyl-coa dehydrogenase (c6:0) (rxn04752_c), EC 1.3.99.-
   FADH2 + 5-Carboxy-2-pentenoyl-CoA => Adipyl-CoA + FAD  (cytosol)
   Genes: dku:Desku_0336

S-methyl-5'-thioadenosine degradation III
1. S-Methyl-5'-Thioadenosine Amidohydrolase (rxn16503_c), EC 3.5.4.31
   5-Methylthioadenosine + H2O + H+ <=> 5'-Deoxy-5'-methylthioinosine + NH3  (cytosol)
   Genes: apre:CNX65_14640 or cuh:BJN34_06485 or ele:Elen_2834 or ssal:SPISAL_03340 or ele:Elen_2226

Aminoacyl-tRNA biosynthesis
1. Glu-Trna(Gln):L-Glutamine Amido-Ligase(Adp-Forming) (rxn10534_c), EC 6.3.5.7
   L-Glutamine + Glu-tRNA(Gln) + H2O + ATP <=> Gln-tRNA(Gln) + ADP + Phosphate + L-Glutamate + H+  (cytosol)
   Genes: ele:Elen_1074 or eyy:EGYY_20310 or ele:Elen_1072
2. Asp-tRNA(Asn):L-glutamine amido-ligase (ADP-forming) (rxn11595_c), EC 6.3.5.6
   Asn-tRNA(Asn) + ADP + Phosphate + L-Glutamate + 2 H+ <=> Asp-tRNA(Asn) + H2O + ATP + L-Glutamine  (cytosol)
   Genes: ele:Elen_1074 or eyy:EGYY_20310 or ele:Elen_1072

Phosphonate and phosphinate metabolism
1. acetyl-CoA:demethylphosphinothricin N-acetyltransferase (rxn14043_c), EC 2.3.1.-, 2.3.1.183
   Demethylphosphinothricin + Acetyl-CoA <=> N-Adpt + CoA + H+  (cytosol)
   Genes: sxi:SXIM_43020

Biosynthesis of ansamycins
1. 1-deoxy-1-imino-D-erythrose 4-phosphate synthase (rxn38499_c), EC 2.2.1.1
   ribose-5-phosphate + Aminofructose 6-phosphate <=> Iminoerythrose 4-phosphate + Sedoheptulose7-phosphate  (cytosol)
   Genes: ele:Elen_1997 or ele:Elen_1998

Carbon fixation in photosynthetic organisms
1. Transketolase, Putative (rxn31366_c), EC 2.2.1.1
   D-fructose-6-phosphate + Glyceraldehyde3-phosphate <=> D-Erythrose4-phosphate + D-Xylulose5-phosphate  (cytosol)
   Genes: ele:Elen_1997 or ele:Elen_1998
2. Sedoheptulose 1,7-Bisphosphate D-Glyceraldehyde-3-Phosphate-Lyase (rxn31868_c), EC 4.1.2.-, 4.1.2.13
   Glycerone-phosphate + D-Erythrose4-phosphate <=> Sedoheptulose 1,7-bisphosphate  (cytosol)
   Genes: eyy:EGYY_11660 or eyy:EGYY_28100

molybdenum cofactor biosynthesis
1. ATP:molybdopterin adenylyltransferase (rxn16574_c), EC 2.7.7.75
   Molybdopterin + ATP <=> 5'-O-{[({[(5aR,8R,9aR)-2-amino-4-oxo-6-sulfanyl-7-sulfido-3,5,5a,8,9a,10-hexahydro-4H-pyrano[3,2-g]pteridin-8-yl]methoxy}phosphinato)oxy]phosphinato}adenosine + PPi  (cytosol)
   Genes: gpa:GPA_16290 or toc:Toce_0276
2. Adenylyl-Molybdopterin:Molybdate Molybdate Transferase (Amp-Forming) (rxn16583_c), EC 2.10.1.1
   Molybdate + H+ + 5'-O-{[({[(5aR,8R,9aR)-2-amino-4-oxo-6-sulfanyl-7-sulfido-3,5,5a,8,9a,10-hexahydro-4H-pyrano[3,2-g]pteridin-8-yl]methoxy}phosphinato)oxy]phosphinato}adenosine <=> Mo-molybdopterin + H2O + AMP  (cytosol)
   Genes: aai:AARI_04680 or ele:Elen_2792 or dde:Dde_3228 or lxl:KDY119_02433 or ele:Elen_1118 or iva:Isova_2221

Styrene degradation
1. Acrylamidase (rxn38278_c), EC 3.5.1.4
   Acrylamide + H2O => Acrylate + NH3  (cytosol)
   Genes: lagg:B0E33_10030 or ele:Elen_2995 or sub:SUB1353 or fbt:D770_25305 or ele:Elen_2928

glycerol degradation V
1. Phosphoenolpyruvate:glycerone phosphotransferase (rxn00745_c), EC 2.7.1.121
   Glycerone + Phosphoenolpyruvate => Glycerone-phosphate + Pyruvate  (cytosol)
   Genes: eyy:EGYY_11640 or ele:Elen_1229

N-Glycan biosynthesis
1. GDPmannose:dolichyl-phosphate O-beta-D-mannosyltransferase (rxn05918_c), EC 2.4.1.83
   GDP-mannose + Dolichyl phosphate + H+ <=> Dolichyl phosphate D-mannose + GDP  (cytosol)
   Genes: nph:NP_4658A or mem:Memar_1468 or cpc:Cpar_1895 or chu:CHU_1573 or alq:C7Y71_004035

Arachidonic acid metabolism
1. Glutathione: 15-HPETE oxidoreductase (rxn04841_c), EC 1.11.1.9
   15(S)-HPETE + 2 GSH => Oxidized glutathione + 15(S)-HETE + H2O  (cytosol)
   Genes: psyh:D0S48_14270 or ele:Elen_2679
2. Glutathione: 5-HPETE oxidoreductase (rxn04840_c), EC 1.11.1.9
   5(S)-HPETE + 2 GSH => 5-HETE + H2O + Oxidized glutathione  (cytosol)
   Genes: psyh:D0S48_14270 or ele:Elen_2679

C5-Branched dibasic acid metabolism
1. (3S)-Citramalyl-Coa Hydro-Lyase (Itaconyl-Coa-Forming) (rxn01805_c), EC 4.2.1.56
   L-Citramalyl-CoA <=> Itaconyl-CoA + H2O  (cytosol)
   Genes: sol:Ssol_0875

Polyketide sugar unit biosynthesis
1. dTDP-4-amino-4,6-dideoxy-D-glucose:2-oxoglutarate aminotransferase (rxn01999_c), EC 2.6.1.33
   dTDP-4-amino-4,6-dideoxy-D-glucose + 2-Oxoglutarate <=> dTDP-4-oxo-6-deoxy-D-glucose + L-Glutamate  (cytosol)
   Genes: esh:C1N69_14925 or she:Shewmr4_1321

Naphthalene degradation
1. Alcohol:Nad+ Oxidoreductase (rxn31891_c), EC 1.1.1.1
   (2-Naphthyl)methanol + NAD <=> 2-Naphthaldehyde + NADH + H+  (cytosol)
   Genes: ele:Elen_2478 or bfr:BF1290
2. 1-Hydroxymethylnaphthalene:Nad+ Oxidoreductase (rxn04726_c), EC 1.1.1.1
   1-Naphthalenemethanol + NAD <=> 1-Naphthaldehyde + NADH + H+  (cytosol)
   Genes: ele:Elen_2478 or bfr:BF1290

Tyrosine metabolism
1. 3,4-Dihydroxyphenylglycolaldehyde Reductase (rxn38318_c), EC 1.1.1.1
   3,4-Dihydroxymandelaldehyde + NADH + H+ <=> 3,4-Dihydroxyphenylethyleneglycol + NAD  (cytosol)
   Genes: ele:Elen_2478 or bfr:BF1290

Retinol metabolism
1. Retinol Dehydrogenase (rxn32074_c), EC 1.1.1.1, 1.1.1.105
   Retinol + NAD <=> Retinal + NADH + H+  (cytosol)
   Genes: ele:Elen_2478 or bfr:BF1290

Biosynthesis of unsaturated fatty acids
1. rxn07573 (rxn07573_c), EC 1.1.1.-
   3-Oxostearoyl-CoA + NADPH + H+ <=> 3-Hydroxystearoyl-CoA + NADP  (cytosol)
   Genes: ele:Elen_1987 or celz:E5225_00500

cyanate degradation
1. Carbonic acid hydro-lyase (rxn37640_c), EC 4.2.1.1
   H2CO3 + H+ <=> H2O + CO2  (cytosol)
   Genes: alg:AQULUS_11450 or ele:Elen_0397

Sphingolipid metabolism
1. Sulfatide sulfohydrolase (rxn06798_c), EC 3.1.6.1, 3.1.6.8
   Sulfatide + H2O <=> Sulfate + H+ + Cerebroside  (cytosol)
   Genes: vir:X953_15095
2. Acylneuraminyl hydrolase (rxn15443_c), EC 3.2.1.18
   Cerebroside + 5-acetamido-3,5-dideoxy-D-glycero-beta-D-galacto-non-2-ulopyranosonate <=> GM4 + H2O  (cytosol)
   Genes: tped:TPE_2363

Geraniol degradation
1. 3-hydroxy-5-methylhex-4-enoyl-CoA hydro-lyase (rxn07882_c), EC 4.2.1.-, 4.2.1.17
   (2E)-5-Methylhexa-2,4-dienoyl-CoA + H2O <=> 3-Hydroxy-5-methylhex-4-enoyl-CoA  (cytosol)
   Genes: sma:SAVERM_1350 or mthn:4412656_01141

unsaturated, even numbered fatty acid beta-oxidation
1. Atech2 (rxn32636_c), EC 4.2.1.119, 4.2.1.17, 4.2.1.55
   3-Hydroxybutanoyl-CoA <=> H2O + Crotonyl-CoA  (cytosol)
   Genes: sma:SAVERM_1350 or mthn:4412656_01141

citrate lyase activation
1. Atp:3'-Dephospho-Coa 5-Triphosphoribosyltransferase (rxn09320_c), EC 2.4.2.52, 2.7.8.25
   ATP + Dephospho-CoA <=> 2'-(5''-triphosphoribosyl)-3'-dephospho-CoA + Adenine  (cytosol)
   Genes: auh:AWM75_07060

beta-alanine biosynthesis II
1. Propionate--Coa Ligase (rxn28089_c), EC 6.2.1.1, 6.2.1.17
   ATP + CoA + Propionate => PPi + AMP + H+ + Propionyl-CoA  (cytosol)
   Genes: eyy:EGYY_13450 or ele:Elen_0706 or ele:Elen_1701 or rch:RUM_09930

enterobacterial common antigen biosynthesis
1. Udp-N-Acetyl-D-Glucosamine:Undecaprenyl-Phosphate N-Acetyl-D-Glucosamine Phosphotransferase (rxn08040_c), EC 2.7.8.33
   UDP-N-acetylglucosamine + Undecaprenylphosphate <=> Undecaprenyl diphospho N-acetyl-glucosamine + UMP  (cytosol)
   Genes: ddt:AAY81_04420

Penicillin and cephalosporin biosynthesis
1. N-(5-Amino-5-Carboxypentanoyl)-L-Cysteinyl-D-Valine Synthase (rxn19004_c), EC 6.3.2.26
   H2O + 3 ATP + L-Cysteine + L-Valine + L-2-Aminoadipate => ACV + 3 PPi + 3 AMP + 6 H+  (cytosol)
   Genes: sct:SCAT_5684

Cyanoamino acid metabolism
1. (R)-Prunasin beta-D-glucohydrolase (rxn15343_c), EC 3.2.1.118
   H2O + (R)-Prunasin <=> Mandelonitrile + ALPHA-D-GLUCOSE  (cytosol)
   Genes: taz:TREAZ_2383
2. amygdalin beta-glucosidase (rxn15387_c), EC 3.2.1.117
   (R)-Prunasin + ALPHA-D-GLUCOSE <=> (R)-Amygdalin + H2O  (cytosol)
   Genes: taz:TREAZ_2383

Phenylpropanoid biosynthesis
1. Beta-D-Glucosyl-2-Coumarinate Glucohydrolase (rxn33569_c), EC 3.2.1.21
   beta-D-Glucosyl-2-coumarinate + H2O <=> 2-Coumarinate + beta-D-Glucose  (cytosol)
   Genes: taz:TREAZ_2383

Butirosin and neomycin biosynthesis
1. FMN reductase (rxn13939_c), EC 1.5.1.-, 1.5.1.29, 1.5.1.38
   NADPH + FMN + H+ <=> NADP + FMNH2  (cytosol)
   Genes: hcs:FF32_00740 or ebm:SG0102_24590 or arh:AHiyo8_35660 or tco:Theco_3449
2. FMNH2:NAD+ oxidoreductase (rxn03974_c), EC 1.5.1.-, 1.5.1.29, 1.5.1.39
   NAD + FMNH2 <=> NADH + FMN + H+  (cytosol)
   Genes: ebm:SG0102_24590

superpathway of seleno-compound metabolism
1. O3-Acetyl-L-serine acetate-lyase (adding hydrogen sulfide) (rxn35480_c), EC 2.5.1.47
   O-Acetyl-L-serine + Selenide <=> Selenocysteine + Acetate  (cytosol)
   Genes: ele:Elen_2286 or eyy:EGYY_29200

Inositol phosphate metabolism
1. D-Chiro-Inositol:Nad+ Oxidoreductase (rxn16798_c), EC 1.1.1.18, 1.1.1.369
   (+)-chiro-inositol + NAD <=> (2R,3R,4S,5S,6R)-2,3,4,5,6-pentahydroxycyclohexanone + NADH + H+  (cytosol)
   Genes: muh:HYN43_022425

Isoflavonoid biosynthesis
1. 2',7-dihydroxy-4',5'-methylenedioxyisoflavone reductase (rxn38372_c), EC 1.3.1.45
   Vestitone + NADP <=> 2'-Hydroformononetin + NADPH + 2 H+  (cytosol)
   Genes: azd:CDA09_07490

Tropane, piperidine and pyridine alkaloid biosynthesis
1. (E)-cinnamoyl-CoA:(R)-phenyllactate CoA-transferase (rxn07603_c), EC 2.8.3.17
   (E)-Cinnamoyl-CoA + PLCT <=> (R)-Phenyllactyl-CoA + H+ + (E)-Cinnamate  (cytosol)
   Genes: cby:CLM_3725

Ether lipid metabolism
1. R07385 (rxn33140_c), EC 3.1.4.4
   Plasmenylethanolamine + H2O <=> 2-Acyl-1-(1-alkenyl)-sn-glycero-3-phosphate + H+ + Aminoethanol  (cytosol)
   Genes: jaj:EKL02_12380

nitrate reduction I (denitrification)
1. Trans-Rxn0-239.Cp (rxn09004_c)
   Nitrite [extracellular] + Nitrate [extracellular] <=> Nitrite [cytosol] + Nitrate [cytosol]

nitrogen fixation II (flavodoxin)
1. Reduced Flavodoxin:Dinitrogen Oxidoreductase (Atp-Hydrolysing) (rxn20288_c), EC 1.19.6.1
   6 Reduced-flavodoxins + H2O + ATP + 7 H+ + N2 <=> 6 Oxidized-flavodoxins + ADP + Phosphate + 2 NH3  (cytosol)

iron reduction and absorption
1. RXN-9458.ce (rxn25583_c)
   2 Fe2+ [extracellular] <=> 2 Fe2+ [cytosol]

nitrate reduction V (assimilatory)
1. Nitrite reductase (NAD(P)H) (rxn26394_c), EC 1.7.1.4
   4 H+ + Nitrite + 3 NADH-P-OR-NOP <=> 2 H2O + NH3 + 3 NAD(P)+  (cytosol)

L-lysine biosynthesis I
1. L-Aspartate-4-Semialdehyde Hydro-Lyase (Adding Pyruvate And Cyclizing) (rxn01644_c), EC 4.2.1.52
   Pyruvate + L-Aspartate4-semialdehyde => Dihydrodipicolinate + 2 H2O + H+  (cytosol)

L-methionine biosynthesis IV (archaea)
1. rxn41427_c, EC 2.8.1.m
   3 H+ + H2S + L-Aspartate4-semialdehyde + 2 Reduced-ferredoxins <=> H2O + Homocysteine + 2 Oxidized-ferredoxins  (cytosol)

assimilatory sulfate reduction II
1. SULFITE-REDUCTASE-FERREDOXIN-RXN (rxn27266_c), EC 1.8.7.1
   3 H2O + H2S + 6 Oxidized-ferredoxins <=> 6 H+ + Sulfite + 6 Reduced-ferredoxins  (cytosol)

nitrite-dependent anaerobic methane oxidation
1. R09996 (rxn16842_c)
   2 NO <=> O2 + N2  (cytosol)